A KEGG organism pathway
Organism: Candidatus Desulfofervidus auxilii (Prokaryotes > Bacteria > Thermodesulfobacteriota > Desulfofervidus)
Derived from the reference map by orthology, which does not show that the pathway is active here.
Only part of this genome's gene assignments is listed here.

Reactions
- Benzoyl-CoA => Cyclohexa-1,5-diene-1-carbonyl-CoA. Benzoyl-CoA + Reduced acceptor <=> Cyclohexa-1,5-diene-1-carbonyl-CoA + Acceptor (R10961, EC 1.3.-.-). Catalysed by benzoyl-CoA reductase subunit BamC: HS1_002483.

The pathway described above: Degradation of aromatic compounds - Candidatus Desulfofervidus auxilii
KEGG pathway daw01220
Class: Pathway map

Microorganisms are known to be capable of degrading diverse chemical substances including man-made chemicals in the environment that are mostly aromatic compounds. This diagram illustrates combination patterns of reaction modules for biodegradation of aromatic compounds, consisting of three main types of ring dihydroxylation modules, followed by meta- or ortho-cleavage modules, together with an optional preprocessing module for converting methyl group to carboxyl group on the aromatic ring.
